Alcanivorax-pacificus (paromita98/RECONSTRUCTION-OF-GENOME-SCALE-METABOLIC-MODEL): phenol degradation I (aerobic)
Organism: Isoalcanivorax pacificus
7 reactions.

- H+ + O2 + NADPH + Phenol -> H2O + NADP + Catechol in the cytosol. phenol,NADPH:oxogen oxidoreductase (2-hydroxylating) (EC 1.14.13.7), no gene assigned. KEGG R00815; MetaNetX MNXR106703.
- H+ + O2 + NADPH + Toluol -> H2O + NADP + o-Cresol in the cytosol. Toluene,NADPH:oxogen oxidoreductase (2-hydroxylating) (EC 1.14.13.7), no gene assigned. KEGG R03560; MetaNetX MNXR108252.
- H+ + O2 + NADPH + o-Cresol -> H2O + NADP + 3-Methylcatechol in the cytosol. o-Cresol,NADPH:oxogen oxidoreductase (2-hydroxylating) (EC 1.14.13.7), no gene assigned. KEGG R03608; MetaNetX MNXR108290.
- H+ + O2 + NADPH + m-Cresol -> H2O + NADP + 3-Methylcatechol in the cytosol. 3-Cresol,NADPH:oxogen oxidoreductase (2-hydroxylating) (EC 1.14.13.7), no gene assigned. KEGG R03566; MetaNetX MNXR108257.
- H+ + O2 + NADPH + p-Cresol -> H2O + NADP + 3-Methylcatechol in the cytosol. 4-Cresol,NADPH:oxogen oxidoreductase (2-hydroxylating) (EC 1.14.13.7), no gene assigned.
- H+ + O2 + NADPH + Resorcin -> H2O + NADP + Hydroxyquinol in the cytosol. Resorcinol,NADPH:oxogen oxidoreductase (2-hydroxylating) (EC 1.14.13.7), no gene assigned. KEGG R05249; MetaNetX MNXR109424.
- H+ + O2 + NADPH + p-Cresol -> H2O + NADP + 4-Methylcatechol in the cytosol. 4-Cresol,NADPH:oxogen oxidoreductase (2-hydroxylating) (EC 1.14.13.7), no gene assigned. KEGG R03568; MetaNetX MNXR108259.